Transport in an organism or community that the file does not name (part 93 of 103)
Subsystem of modelKMX_Insulin (edkerk/pcSecYeastSpecies), a genome-scale metabolic model of an organism or community that the file does not name. It holds 21468 reactions and 269 genes.
The model file names no subsystems; reactions are grouped by the subsystem or pathway that their identifiers have in BiGG, VMH, KEGG or MetaCyc, so a group may be only a fragment of its pathway.

reaction | equation | compartment | EC | gene rule | PMID
diffusion: beta-D-glucose [e]<=>[c] | beta-D-glucose [cytoplasm] → beta-D-glucose [extracellular] | several | - | KLMA_20402 | -
diffusion: beta-D-glucose [e]<=>[c] | beta-D-glucose [extracellular] → beta-D-glucose [cytoplasm] | several | - | KLMA_20580 | -
diffusion: beta-D-glucose [e]<=>[c] | beta-D-glucose [cytoplasm] → beta-D-glucose [extracellular] | several | - | KLMA_20580 | -
diffusion: beta-D-glucose [e]<=>[c] | beta-D-glucose [extracellular] → beta-D-glucose [cytoplasm] | several | - | KLMA_70050 | -
diffusion: beta-D-glucose [e]<=>[c] | beta-D-glucose [cytoplasm] → beta-D-glucose [extracellular] | several | - | KLMA_70050 | -
diffusion: beta-D-glucose [e]<=>[c] | beta-D-glucose [extracellular] → beta-D-glucose [cytoplasm] | several | - | KLMA_20830 | -
diffusion: beta-D-glucose [e]<=>[c] | beta-D-glucose [cytoplasm] → beta-D-glucose [extracellular] | several | - | KLMA_20830 | -
diffusion: beta-D-glucose [e]<=>[c] | beta-D-glucose [extracellular] → beta-D-glucose [cytoplasm] | several | - | KLMA_30010 | -
diffusion: beta-D-glucose [e]<=>[c] | beta-D-glucose [cytoplasm] → beta-D-glucose [extracellular] | several | - | KLMA_30010 | -
diffusion: beta-D-glucose [e]<=>[c] | beta-D-glucose [extracellular] → beta-D-glucose [cytoplasm] | several | - | KLMA_30728 | -
diffusion: beta-D-glucose [e]<=>[c] | beta-D-glucose [cytoplasm] → beta-D-glucose [extracellular] | several | - | KLMA_30728 | -
diffusion: beta-D-glucose [e]<=>[c] | beta-D-glucose [extracellular] → beta-D-glucose [cytoplasm] | several | - | KLMA_80005 | -
diffusion: beta-D-glucose [e]<=>[c] | beta-D-glucose [cytoplasm] → beta-D-glucose [extracellular] | several | - | KLMA_80005 | -
diffusion: beta-D-glucose [e]<=>[c] | beta-D-glucose [extracellular] → beta-D-glucose [cytoplasm] | several | - | KLMA_20638 | -
diffusion: beta-D-glucose [e]<=>[c] | beta-D-glucose [cytoplasm] → beta-D-glucose [extracellular] | several | - | KLMA_20638 | -
diffusion: beta-D-glucose [e]<=>[c] | beta-D-glucose [extracellular] → beta-D-glucose [cytoplasm] | several | - | KLMA_50363 | -
diffusion: beta-D-glucose [e]<=>[c] | beta-D-glucose [cytoplasm] → beta-D-glucose [extracellular] | several | - | KLMA_50363 | -
diffusion: beta-D-glucose [e]<=>[c] | beta-D-glucose [extracellular] → beta-D-glucose [cytoplasm] | several | - | KLMA_10545 | -
diffusion: beta-D-glucose [e]<=>[c] | beta-D-glucose [cytoplasm] → beta-D-glucose [extracellular] | several | - | KLMA_10545 | -
diffusion: beta-D-glucose [e]<=>[c] | beta-D-glucose [extracellular] → beta-D-glucose [cytoplasm] | several | - | KLMA_50364 | -
diffusion: beta-D-glucose [e]<=>[c] | beta-D-glucose [cytoplasm] → beta-D-glucose [extracellular] | several | - | KLMA_50364 | -
diffusion: beta-D-glucose [e]<=>[c] | beta-D-glucose [extracellular] → beta-D-glucose [cytoplasm] | several | - | KLMA_60507 | -
diffusion: beta-D-glucose [e]<=>[c] | beta-D-glucose [cytoplasm] → beta-D-glucose [extracellular] | several | - | KLMA_60507 | -
diffusion: beta-D-glucose [e]<=>[c] | beta-D-glucose [extracellular] → beta-D-glucose [cytoplasm] | several | - | KLMA_30607 | -
diffusion: beta-D-glucose [e]<=>[c] | beta-D-glucose [cytoplasm] → beta-D-glucose [extracellular] | several | - | KLMA_30607 | -
diffusion: beta-D-glucose [e]<=>[c] | beta-D-glucose [extracellular] → beta-D-glucose [cytoplasm] | several | - | KLMA_60180 | -
diffusion: beta-D-glucose [e]<=>[c] | beta-D-glucose [cytoplasm] → beta-D-glucose [extracellular] | several | - | KLMA_60180 | -
diffusion: beta-D-glucose [e]<=>[c] | beta-D-glucose [extracellular] → beta-D-glucose [cytoplasm] | several | - | KLMA_40096 | -
diffusion: beta-D-glucose [e]<=>[c] | beta-D-glucose [cytoplasm] → beta-D-glucose [extracellular] | several | - | KLMA_40096 | -
diffusion: beta-D-glucose [e]<=>[c] | beta-D-glucose [extracellular] → beta-D-glucose [cytoplasm] | several | - | KLMA_20544 | -
diffusion: beta-D-glucose [e]<=>[c] | beta-D-glucose [cytoplasm] → beta-D-glucose [extracellular] | several | - | KLMA_20544 | -
diffusion: beta-D-glucose [e]<=>[c] | beta-D-glucose [extracellular] → beta-D-glucose [cytoplasm] | several | - | KLMA_70145 | -
diffusion: beta-D-glucose [e]<=>[c] | beta-D-glucose [cytoplasm] → beta-D-glucose [extracellular] | several | - | KLMA_70145 | -
diffusion: beta-D-glucose [e]<=>[c] | beta-D-glucose [extracellular] → beta-D-glucose [cytoplasm] | several | - | KLMA_80101 | -
diffusion: beta-D-glucose [e]<=>[c] | beta-D-glucose [cytoplasm] → beta-D-glucose [extracellular] | several | - | KLMA_80101 | -
diffusion: beta-D-glucose [e]<=>[c] | beta-D-glucose [extracellular] → beta-D-glucose [cytoplasm] | several | - | KLMA_10546 | -
diffusion: beta-D-glucose [e]<=>[c] | beta-D-glucose [cytoplasm] → beta-D-glucose [extracellular] | several | - | KLMA_10546 | -
diffusion: beta-D-glucose [e]<=>[c] | beta-D-glucose [extracellular] → beta-D-glucose [cytoplasm] | several | - | KLMA_10547 | -
diffusion: beta-D-glucose [e]<=>[c] | beta-D-glucose [cytoplasm] → beta-D-glucose [extracellular] | several | - | KLMA_10547 | -
diffusion: beta-D-glucose [e]<=>[c] | beta-D-glucose [extracellular] → beta-D-glucose [cytoplasm] | several | - | KLMA_50032 | -
diffusion: beta-D-glucose [e]<=>[c] | beta-D-glucose [cytoplasm] → beta-D-glucose [extracellular] | several | - | KLMA_50032 | -
diffusion: beta-D-glucose [e]<=>[c] | beta-D-glucose [extracellular] → beta-D-glucose [cytoplasm] | several | - | KLMA_80389 | -
diffusion: beta-D-glucose [e]<=>[c] | beta-D-glucose [cytoplasm] → beta-D-glucose [extracellular] | several | - | KLMA_80389 | -
diffusion: beta-D-glucose [e]<=>[c] | beta-D-glucose [extracellular] → beta-D-glucose [cytoplasm] | several | - | KLMA_70003 | -
diffusion: beta-D-glucose [e]<=>[c] | beta-D-glucose [cytoplasm] → beta-D-glucose [extracellular] | several | - | KLMA_70003 | -
diffusion: beta-D-glucose [e]<=>[c] | beta-D-glucose [extracellular] → beta-D-glucose [cytoplasm] | several | - | KLMA_80273 | -
diffusion: beta-D-glucose [e]<=>[c] | beta-D-glucose [cytoplasm] → beta-D-glucose [extracellular] | several | - | KLMA_80273 | -
diffusion: beta-D-glucose [e]<=>[c] | beta-D-glucose [extracellular] → beta-D-glucose [cytoplasm] | several | - | KLMA_50360 | -
diffusion: beta-D-glucose [e]<=>[c] | beta-D-glucose [cytoplasm] → beta-D-glucose [extracellular] | several | - | KLMA_50360 | -
diffusion: beta-D-glucose [e]<=>[c] | beta-D-glucose [extracellular] → beta-D-glucose [cytoplasm] | several | - | KLMA_50361 | -
diffusion: beta-D-glucose [e]<=>[c] | beta-D-glucose [cytoplasm] → beta-D-glucose [extracellular] | several | - | KLMA_50361 | -
symport: cellobiose, H+ [e]<=>[c] | H+ [extracellular] + cellobiose [extracellular] → H+ [cytoplasm] + cellobiose [cytoplasm] | several | - | KLMA_20580 | -
symport: cellobiose, H+ [e]<=>[c] | H+ [cytoplasm] + cellobiose [cytoplasm] → H+ [extracellular] + cellobiose [extracellular] | several | - | KLMA_20580 | -
symport: cellobiose, H+ [e]<=>[c] | H+ [extracellular] + cellobiose [extracellular] → H+ [cytoplasm] + cellobiose [cytoplasm] | several | - | KLMA_20638 | -
symport: cellobiose, H+ [e]<=>[c] | H+ [cytoplasm] + cellobiose [cytoplasm] → H+ [extracellular] + cellobiose [extracellular] | several | - | KLMA_20638 | -
symport: cellobiose, H+ [e]<=>[c] | H+ [extracellular] + cellobiose [extracellular] → H+ [cytoplasm] + cellobiose [cytoplasm] | several | - | KLMA_50363 | -
symport: cellobiose, H+ [e]<=>[c] | H+ [cytoplasm] + cellobiose [cytoplasm] → H+ [extracellular] + cellobiose [extracellular] | several | - | KLMA_50363 | -
symport: cellobiose, H+ [e]<=>[c] | H+ [extracellular] + cellobiose [extracellular] → H+ [cytoplasm] + cellobiose [cytoplasm] | several | - | KLMA_50364 | -
symport: cellobiose, H+ [e]<=>[c] | H+ [cytoplasm] + cellobiose [cytoplasm] → H+ [extracellular] + cellobiose [extracellular] | several | - | KLMA_50364 | -
symport: cellobiose, H+ [e]<=>[c] | H+ [extracellular] + cellobiose [extracellular] → H+ [cytoplasm] + cellobiose [cytoplasm] | several | - | KLMA_60507 | -
symport: cellobiose, H+ [e]<=>[c] | H+ [cytoplasm] + cellobiose [cytoplasm] → H+ [extracellular] + cellobiose [extracellular] | several | - | KLMA_60507 | -
symport: cellobiose, H+ [e]<=>[c] | H+ [extracellular] + cellobiose [extracellular] → H+ [cytoplasm] + cellobiose [cytoplasm] | several | - | KLMA_80101 | -
symport: cellobiose, H+ [e]<=>[c] | H+ [cytoplasm] + cellobiose [cytoplasm] → H+ [extracellular] + cellobiose [extracellular] | several | - | KLMA_80101 | -
symport: cellobiose, H+ [e]<=>[c] | H+ [extracellular] + cellobiose [extracellular] → H+ [cytoplasm] + cellobiose [cytoplasm] | several | - | KLMA_10545 | -
symport: cellobiose, H+ [e]<=>[c] | H+ [cytoplasm] + cellobiose [cytoplasm] → H+ [extracellular] + cellobiose [extracellular] | several | - | KLMA_10545 | -
symport: cellobiose, H+ [e]<=>[c] | H+ [extracellular] + cellobiose [extracellular] → H+ [cytoplasm] + cellobiose [cytoplasm] | several | - | KLMA_10546 | -
symport: cellobiose, H+ [e]<=>[c] | H+ [cytoplasm] + cellobiose [cytoplasm] → H+ [extracellular] + cellobiose [extracellular] | several | - | KLMA_10546 | -
symport: cellobiose, H+ [e]<=>[c] | H+ [extracellular] + cellobiose [extracellular] → H+ [cytoplasm] + cellobiose [cytoplasm] | several | - | KLMA_10547 | -
symport: cellobiose, H+ [e]<=>[c] | H+ [cytoplasm] + cellobiose [cytoplasm] → H+ [extracellular] + cellobiose [extracellular] | several | - | KLMA_10547 | -
symport: cellobiose, H+ [e]<=>[c] | H+ [extracellular] + cellobiose [extracellular] → H+ [cytoplasm] + cellobiose [cytoplasm] | several | - | KLMA_50032 | -
symport: cellobiose, H+ [e]<=>[c] | H+ [cytoplasm] + cellobiose [cytoplasm] → H+ [extracellular] + cellobiose [extracellular] | several | - | KLMA_50032 | -
symport: cellobiose, H+ [e]<=>[c] | H+ [extracellular] + cellobiose [extracellular] → H+ [cytoplasm] + cellobiose [cytoplasm] | several | - | KLMA_80389 | -
symport: cellobiose, H+ [e]<=>[c] | H+ [cytoplasm] + cellobiose [cytoplasm] → H+ [extracellular] + cellobiose [extracellular] | several | - | KLMA_80389 | -
symport: cellobiose, H+ [e]<=>[c] | H+ [extracellular] + cellobiose [extracellular] → H+ [cytoplasm] + cellobiose [cytoplasm] | several | - | KLMA_70003 | -
symport: cellobiose, H+ [e]<=>[c] | H+ [cytoplasm] + cellobiose [cytoplasm] → H+ [extracellular] + cellobiose [extracellular] | several | - | KLMA_70003 | -
symport: cellobiose, H+ [e]<=>[c] | H+ [extracellular] + cellobiose [extracellular] → H+ [cytoplasm] + cellobiose [cytoplasm] | several | - | KLMA_50360 | -
symport: cellobiose, H+ [e]<=>[c] | H+ [cytoplasm] + cellobiose [cytoplasm] → H+ [extracellular] + cellobiose [extracellular] | several | - | KLMA_50360 | -
symport: cellobiose, H+ [e]<=>[c] | H+ [extracellular] + cellobiose [extracellular] → H+ [cytoplasm] + cellobiose [cytoplasm] | several | - | KLMA_50361 | -
symport: cellobiose, H+ [e]<=>[c] | H+ [cytoplasm] + cellobiose [cytoplasm] → H+ [extracellular] + cellobiose [extracellular] | several | - | KLMA_50361 | -
symport: cellobiose, H+ [e]<=>[c] | H+ [extracellular] + cellobiose [extracellular] → H+ [cytoplasm] + cellobiose [cytoplasm] | several | - | KLMA_50362 | -
symport: cellobiose, H+ [e]<=>[c] | H+ [cytoplasm] + cellobiose [cytoplasm] → H+ [extracellular] + cellobiose [extracellular] | several | - | KLMA_50362 | -
symport: D-arabinose, H+ [e]<=>[c] | H+ [extracellular] + D-arabinose [extracellular] → H+ [cytoplasm] + D-arabinose [cytoplasm] | several | - | KLMA_50362 | -
symport: D-arabinose, H+ [e]<=>[c] | H+ [cytoplasm] + D-arabinose [cytoplasm] → H+ [extracellular] + D-arabinose [extracellular] | several | - | KLMA_50362 | -
symport: D-arabinose, H+ [e]<=>[c] | H+ [extracellular] + D-arabinose [extracellular] → H+ [cytoplasm] + D-arabinose [cytoplasm] | several | - | KLMA_20402 | -
symport: D-arabinose, H+ [e]<=>[c] | H+ [cytoplasm] + D-arabinose [cytoplasm] → H+ [extracellular] + D-arabinose [extracellular] | several | - | KLMA_20402 | -
symport: D-arabinose, H+ [e]<=>[c] | H+ [extracellular] + D-arabinose [extracellular] → H+ [cytoplasm] + D-arabinose [cytoplasm] | several | - | KLMA_20580 | -
symport: D-arabinose, H+ [e]<=>[c] | H+ [cytoplasm] + D-arabinose [cytoplasm] → H+ [extracellular] + D-arabinose [extracellular] | several | - | KLMA_20580 | -
symport: D-arabinose, H+ [e]<=>[c] | H+ [extracellular] + D-arabinose [extracellular] → H+ [cytoplasm] + D-arabinose [cytoplasm] | several | - | KLMA_70050 | -
symport: D-arabinose, H+ [e]<=>[c] | H+ [cytoplasm] + D-arabinose [cytoplasm] → H+ [extracellular] + D-arabinose [extracellular] | several | - | KLMA_70050 | -
symport: D-arabinose, H+ [e]<=>[c] | H+ [extracellular] + D-arabinose [extracellular] → H+ [cytoplasm] + D-arabinose [cytoplasm] | several | - | KLMA_20830 | -
symport: D-arabinose, H+ [e]<=>[c] | H+ [cytoplasm] + D-arabinose [cytoplasm] → H+ [extracellular] + D-arabinose [extracellular] | several | - | KLMA_20830 | -
symport: D-arabinose, H+ [e]<=>[c] | H+ [extracellular] + D-arabinose [extracellular] → H+ [cytoplasm] + D-arabinose [cytoplasm] | several | - | KLMA_30010 | -
symport: D-arabinose, H+ [e]<=>[c] | H+ [cytoplasm] + D-arabinose [cytoplasm] → H+ [extracellular] + D-arabinose [extracellular] | several | - | KLMA_30010 | -
symport: D-arabinose, H+ [e]<=>[c] | H+ [extracellular] + D-arabinose [extracellular] → H+ [cytoplasm] + D-arabinose [cytoplasm] | several | - | KLMA_30728 | -
symport: D-arabinose, H+ [e]<=>[c] | H+ [cytoplasm] + D-arabinose [cytoplasm] → H+ [extracellular] + D-arabinose [extracellular] | several | - | KLMA_30728 | -
symport: D-arabinose, H+ [e]<=>[c] | H+ [extracellular] + D-arabinose [extracellular] → H+ [cytoplasm] + D-arabinose [cytoplasm] | several | - | KLMA_80005 | -
symport: D-arabinose, H+ [e]<=>[c] | H+ [cytoplasm] + D-arabinose [cytoplasm] → H+ [extracellular] + D-arabinose [extracellular] | several | - | KLMA_80005 | -
symport: D-arabinose, H+ [e]<=>[c] | H+ [extracellular] + D-arabinose [extracellular] → H+ [cytoplasm] + D-arabinose [cytoplasm] | several | - | KLMA_20638 | -
symport: D-arabinose, H+ [e]<=>[c] | H+ [cytoplasm] + D-arabinose [cytoplasm] → H+ [extracellular] + D-arabinose [extracellular] | several | - | KLMA_20638 | -
symport: D-arabinose, H+ [e]<=>[c] | H+ [extracellular] + D-arabinose [extracellular] → H+ [cytoplasm] + D-arabinose [cytoplasm] | several | - | KLMA_50363 | -
symport: D-arabinose, H+ [e]<=>[c] | H+ [cytoplasm] + D-arabinose [cytoplasm] → H+ [extracellular] + D-arabinose [extracellular] | several | - | KLMA_50363 | -
symport: D-arabinose, H+ [e]<=>[c] | H+ [extracellular] + D-arabinose [extracellular] → H+ [cytoplasm] + D-arabinose [cytoplasm] | several | - | KLMA_10545 | -
symport: D-arabinose, H+ [e]<=>[c] | H+ [cytoplasm] + D-arabinose [cytoplasm] → H+ [extracellular] + D-arabinose [extracellular] | several | - | KLMA_10545 | -
symport: D-arabinose, H+ [e]<=>[c] | H+ [extracellular] + D-arabinose [extracellular] → H+ [cytoplasm] + D-arabinose [cytoplasm] | several | - | KLMA_50364 | -
symport: D-arabinose, H+ [e]<=>[c] | H+ [cytoplasm] + D-arabinose [cytoplasm] → H+ [extracellular] + D-arabinose [extracellular] | several | - | KLMA_50364 | -
symport: D-arabinose, H+ [e]<=>[c] | H+ [extracellular] + D-arabinose [extracellular] → H+ [cytoplasm] + D-arabinose [cytoplasm] | several | - | KLMA_60507 | -
symport: D-arabinose, H+ [e]<=>[c] | H+ [cytoplasm] + D-arabinose [cytoplasm] → H+ [extracellular] + D-arabinose [extracellular] | several | - | KLMA_60507 | -
symport: D-arabinose, H+ [e]<=>[c] | H+ [extracellular] + D-arabinose [extracellular] → H+ [cytoplasm] + D-arabinose [cytoplasm] | several | - | KLMA_30607 | -
symport: D-arabinose, H+ [e]<=>[c] | H+ [cytoplasm] + D-arabinose [cytoplasm] → H+ [extracellular] + D-arabinose [extracellular] | several | - | KLMA_30607 | -
symport: D-arabinose, H+ [e]<=>[c] | H+ [extracellular] + D-arabinose [extracellular] → H+ [cytoplasm] + D-arabinose [cytoplasm] | several | - | KLMA_60180 | -
symport: D-arabinose, H+ [e]<=>[c] | H+ [cytoplasm] + D-arabinose [cytoplasm] → H+ [extracellular] + D-arabinose [extracellular] | several | - | KLMA_60180 | -
symport: D-arabinose, H+ [e]<=>[c] | H+ [extracellular] + D-arabinose [extracellular] → H+ [cytoplasm] + D-arabinose [cytoplasm] | several | - | KLMA_70145 | -
symport: D-arabinose, H+ [e]<=>[c] | H+ [cytoplasm] + D-arabinose [cytoplasm] → H+ [extracellular] + D-arabinose [extracellular] | several | - | KLMA_70145 | -
symport: D-arabinose, H+ [e]<=>[c] | H+ [extracellular] + D-arabinose [extracellular] → H+ [cytoplasm] + D-arabinose [cytoplasm] | several | - | KLMA_80101 | -
symport: D-arabinose, H+ [e]<=>[c] | H+ [cytoplasm] + D-arabinose [cytoplasm] → H+ [extracellular] + D-arabinose [extracellular] | several | - | KLMA_80101 | -
symport: D-arabinose, H+ [e]<=>[c] | H+ [extracellular] + D-arabinose [extracellular] → H+ [cytoplasm] + D-arabinose [cytoplasm] | several | - | KLMA_10546 | -
symport: D-arabinose, H+ [e]<=>[c] | H+ [cytoplasm] + D-arabinose [cytoplasm] → H+ [extracellular] + D-arabinose [extracellular] | several | - | KLMA_10546 | -
symport: D-arabinose, H+ [e]<=>[c] | H+ [extracellular] + D-arabinose [extracellular] → H+ [cytoplasm] + D-arabinose [cytoplasm] | several | - | KLMA_10547 | -
symport: D-arabinose, H+ [e]<=>[c] | H+ [cytoplasm] + D-arabinose [cytoplasm] → H+ [extracellular] + D-arabinose [extracellular] | several | - | KLMA_10547 | -
symport: D-arabinose, H+ [e]<=>[c] | H+ [extracellular] + D-arabinose [extracellular] → H+ [cytoplasm] + D-arabinose [cytoplasm] | several | - | KLMA_50032 | -
symport: D-arabinose, H+ [e]<=>[c] | H+ [cytoplasm] + D-arabinose [cytoplasm] → H+ [extracellular] + D-arabinose [extracellular] | several | - | KLMA_50032 | -
symport: D-arabinose, H+ [e]<=>[c] | H+ [extracellular] + D-arabinose [extracellular] → H+ [cytoplasm] + D-arabinose [cytoplasm] | several | - | KLMA_80389 | -
symport: D-arabinose, H+ [e]<=>[c] | H+ [cytoplasm] + D-arabinose [cytoplasm] → H+ [extracellular] + D-arabinose [extracellular] | several | - | KLMA_80389 | -
symport: D-arabinose, H+ [e]<=>[c] | H+ [extracellular] + D-arabinose [extracellular] → H+ [cytoplasm] + D-arabinose [cytoplasm] | several | - | KLMA_70003 | -
symport: D-arabinose, H+ [e]<=>[c] | H+ [cytoplasm] + D-arabinose [cytoplasm] → H+ [extracellular] + D-arabinose [extracellular] | several | - | KLMA_70003 | -
symport: D-arabinose, H+ [e]<=>[c] | H+ [extracellular] + D-arabinose [extracellular] → H+ [cytoplasm] + D-arabinose [cytoplasm] | several | - | KLMA_80273 | -
symport: D-arabinose, H+ [e]<=>[c] | H+ [cytoplasm] + D-arabinose [cytoplasm] → H+ [extracellular] + D-arabinose [extracellular] | several | - | KLMA_80273 | -
symport: D-arabinose, H+ [e]<=>[c] | H+ [extracellular] + D-arabinose [extracellular] → H+ [cytoplasm] + D-arabinose [cytoplasm] | several | - | KLMA_50360 | -
symport: D-arabinose, H+ [e]<=>[c] | H+ [cytoplasm] + D-arabinose [cytoplasm] → H+ [extracellular] + D-arabinose [extracellular] | several | - | KLMA_50360 | -
symport: D-arabinose, H+ [e]<=>[c] | H+ [extracellular] + D-arabinose [extracellular] → H+ [cytoplasm] + D-arabinose [cytoplasm] | several | - | KLMA_50361 | -
symport: D-arabinose, H+ [e]<=>[c] | H+ [cytoplasm] + D-arabinose [cytoplasm] → H+ [extracellular] + D-arabinose [extracellular] | several | - | KLMA_50361 | -
symport: D-galactose, H+ [e]<=>[c] | H+ [extracellular] + D-galactose [extracellular] → H+ [cytoplasm] + D-galactose [cytoplasm] | several | - | KLMA_50362 | -
symport: D-galactose, H+ [e]<=>[c] | H+ [cytoplasm] + D-galactose [cytoplasm] → H+ [extracellular] + D-galactose [extracellular] | several | - | KLMA_50362 | -
symport: D-galactose, H+ [e]<=>[c] | H+ [extracellular] + D-galactose [extracellular] → H+ [cytoplasm] + D-galactose [cytoplasm] | several | - | KLMA_20402 | -
symport: D-galactose, H+ [e]<=>[c] | H+ [cytoplasm] + D-galactose [cytoplasm] → H+ [extracellular] + D-galactose [extracellular] | several | - | KLMA_20402 | -
symport: D-galactose, H+ [e]<=>[c] | H+ [extracellular] + D-galactose [extracellular] → H+ [cytoplasm] + D-galactose [cytoplasm] | several | - | KLMA_20580 | -
symport: D-galactose, H+ [e]<=>[c] | H+ [cytoplasm] + D-galactose [cytoplasm] → H+ [extracellular] + D-galactose [extracellular] | several | - | KLMA_20580 | -
symport: D-galactose, H+ [e]<=>[c] | H+ [extracellular] + D-galactose [extracellular] → H+ [cytoplasm] + D-galactose [cytoplasm] | several | - | KLMA_70050 | -
symport: D-galactose, H+ [e]<=>[c] | H+ [cytoplasm] + D-galactose [cytoplasm] → H+ [extracellular] + D-galactose [extracellular] | several | - | KLMA_70050 | -
symport: D-galactose, H+ [e]<=>[c] | H+ [extracellular] + D-galactose [extracellular] → H+ [cytoplasm] + D-galactose [cytoplasm] | several | - | KLMA_20830 | -
symport: D-galactose, H+ [e]<=>[c] | H+ [cytoplasm] + D-galactose [cytoplasm] → H+ [extracellular] + D-galactose [extracellular] | several | - | KLMA_20830 | -
symport: D-galactose, H+ [e]<=>[c] | H+ [extracellular] + D-galactose [extracellular] → H+ [cytoplasm] + D-galactose [cytoplasm] | several | - | KLMA_30010 | -
symport: D-galactose, H+ [e]<=>[c] | H+ [cytoplasm] + D-galactose [cytoplasm] → H+ [extracellular] + D-galactose [extracellular] | several | - | KLMA_30010 | -
symport: D-galactose, H+ [e]<=>[c] | H+ [extracellular] + D-galactose [extracellular] → H+ [cytoplasm] + D-galactose [cytoplasm] | several | - | KLMA_30728 | -
symport: D-galactose, H+ [e]<=>[c] | H+ [cytoplasm] + D-galactose [cytoplasm] → H+ [extracellular] + D-galactose [extracellular] | several | - | KLMA_30728 | -
symport: D-galactose, H+ [e]<=>[c] | H+ [extracellular] + D-galactose [extracellular] → H+ [cytoplasm] + D-galactose [cytoplasm] | several | - | KLMA_80005 | -
symport: D-galactose, H+ [e]<=>[c] | H+ [cytoplasm] + D-galactose [cytoplasm] → H+ [extracellular] + D-galactose [extracellular] | several | - | KLMA_80005 | -
symport: D-galactose, H+ [e]<=>[c] | H+ [extracellular] + D-galactose [extracellular] → H+ [cytoplasm] + D-galactose [cytoplasm] | several | - | KLMA_20638 | -
symport: D-galactose, H+ [e]<=>[c] | H+ [cytoplasm] + D-galactose [cytoplasm] → H+ [extracellular] + D-galactose [extracellular] | several | - | KLMA_20638 | -
symport: D-galactose, H+ [e]<=>[c] | H+ [extracellular] + D-galactose [extracellular] → H+ [cytoplasm] + D-galactose [cytoplasm] | several | - | KLMA_50363 | -
symport: D-galactose, H+ [e]<=>[c] | H+ [cytoplasm] + D-galactose [cytoplasm] → H+ [extracellular] + D-galactose [extracellular] | several | - | KLMA_50363 | -
symport: D-galactose, H+ [e]<=>[c] | H+ [extracellular] + D-galactose [extracellular] → H+ [cytoplasm] + D-galactose [cytoplasm] | several | - | KLMA_10545 | -
symport: D-galactose, H+ [e]<=>[c] | H+ [cytoplasm] + D-galactose [cytoplasm] → H+ [extracellular] + D-galactose [extracellular] | several | - | KLMA_10545 | -
symport: D-galactose, H+ [e]<=>[c] | H+ [extracellular] + D-galactose [extracellular] → H+ [cytoplasm] + D-galactose [cytoplasm] | several | - | KLMA_50364 | -
symport: D-galactose, H+ [e]<=>[c] | H+ [cytoplasm] + D-galactose [cytoplasm] → H+ [extracellular] + D-galactose [extracellular] | several | - | KLMA_50364 | -
symport: D-galactose, H+ [e]<=>[c] | H+ [extracellular] + D-galactose [extracellular] → H+ [cytoplasm] + D-galactose [cytoplasm] | several | - | KLMA_60507 | -
symport: D-galactose, H+ [e]<=>[c] | H+ [cytoplasm] + D-galactose [cytoplasm] → H+ [extracellular] + D-galactose [extracellular] | several | - | KLMA_60507 | -
symport: D-galactose, H+ [e]<=>[c] | H+ [extracellular] + D-galactose [extracellular] → H+ [cytoplasm] + D-galactose [cytoplasm] | several | - | KLMA_30607 | -
symport: D-galactose, H+ [e]<=>[c] | H+ [cytoplasm] + D-galactose [cytoplasm] → H+ [extracellular] + D-galactose [extracellular] | several | - | KLMA_30607 | -
symport: D-galactose, H+ [e]<=>[c] | H+ [extracellular] + D-galactose [extracellular] → H+ [cytoplasm] + D-galactose [cytoplasm] | several | - | KLMA_60180 | -
symport: D-galactose, H+ [e]<=>[c] | H+ [cytoplasm] + D-galactose [cytoplasm] → H+ [extracellular] + D-galactose [extracellular] | several | - | KLMA_60180 | -
symport: D-galactose, H+ [e]<=>[c] | H+ [extracellular] + D-galactose [extracellular] → H+ [cytoplasm] + D-galactose [cytoplasm] | several | - | KLMA_70145 | -
symport: D-galactose, H+ [e]<=>[c] | H+ [cytoplasm] + D-galactose [cytoplasm] → H+ [extracellular] + D-galactose [extracellular] | several | - | KLMA_70145 | -
symport: D-galactose, H+ [e]<=>[c] | H+ [extracellular] + D-galactose [extracellular] → H+ [cytoplasm] + D-galactose [cytoplasm] | several | - | KLMA_80101 | -
symport: D-galactose, H+ [e]<=>[c] | H+ [cytoplasm] + D-galactose [cytoplasm] → H+ [extracellular] + D-galactose [extracellular] | several | - | KLMA_80101 | -
symport: D-galactose, H+ [e]<=>[c] | H+ [extracellular] + D-galactose [extracellular] → H+ [cytoplasm] + D-galactose [cytoplasm] | several | - | KLMA_10546 | -
symport: D-galactose, H+ [e]<=>[c] | H+ [cytoplasm] + D-galactose [cytoplasm] → H+ [extracellular] + D-galactose [extracellular] | several | - | KLMA_10546 | -
symport: D-galactose, H+ [e]<=>[c] | H+ [extracellular] + D-galactose [extracellular] → H+ [cytoplasm] + D-galactose [cytoplasm] | several | - | KLMA_10547 | -
symport: D-galactose, H+ [e]<=>[c] | H+ [cytoplasm] + D-galactose [cytoplasm] → H+ [extracellular] + D-galactose [extracellular] | several | - | KLMA_10547 | -
symport: D-galactose, H+ [e]<=>[c] | H+ [extracellular] + D-galactose [extracellular] → H+ [cytoplasm] + D-galactose [cytoplasm] | several | - | KLMA_50032 | -
symport: D-galactose, H+ [e]<=>[c] | H+ [cytoplasm] + D-galactose [cytoplasm] → H+ [extracellular] + D-galactose [extracellular] | several | - | KLMA_50032 | -
symport: D-galactose, H+ [e]<=>[c] | H+ [extracellular] + D-galactose [extracellular] → H+ [cytoplasm] + D-galactose [cytoplasm] | several | - | KLMA_80389 | -
symport: D-galactose, H+ [e]<=>[c] | H+ [cytoplasm] + D-galactose [cytoplasm] → H+ [extracellular] + D-galactose [extracellular] | several | - | KLMA_80389 | -
symport: D-galactose, H+ [e]<=>[c] | H+ [extracellular] + D-galactose [extracellular] → H+ [cytoplasm] + D-galactose [cytoplasm] | several | - | KLMA_70003 | -
symport: D-galactose, H+ [e]<=>[c] | H+ [cytoplasm] + D-galactose [cytoplasm] → H+ [extracellular] + D-galactose [extracellular] | several | - | KLMA_70003 | -
symport: D-galactose, H+ [e]<=>[c] | H+ [extracellular] + D-galactose [extracellular] → H+ [cytoplasm] + D-galactose [cytoplasm] | several | - | KLMA_80273 | -
symport: D-galactose, H+ [e]<=>[c] | H+ [cytoplasm] + D-galactose [cytoplasm] → H+ [extracellular] + D-galactose [extracellular] | several | - | KLMA_80273 | -
symport: D-galactose, H+ [e]<=>[c] | H+ [extracellular] + D-galactose [extracellular] → H+ [cytoplasm] + D-galactose [cytoplasm] | several | - | KLMA_50360 | -
symport: D-galactose, H+ [e]<=>[c] | H+ [cytoplasm] + D-galactose [cytoplasm] → H+ [extracellular] + D-galactose [extracellular] | several | - | KLMA_50360 | -
symport: D-galactose, H+ [e]<=>[c] | H+ [extracellular] + D-galactose [extracellular] → H+ [cytoplasm] + D-galactose [cytoplasm] | several | - | KLMA_50361 | -
symport: D-galactose, H+ [e]<=>[c] | H+ [cytoplasm] + D-galactose [cytoplasm] → H+ [extracellular] + D-galactose [extracellular] | several | - | KLMA_50361 | -
diffusion: D-galactose [e]<=>[c] | D-galactose [extracellular] → D-galactose [cytoplasm] | several | - | KLMA_50362 | -
diffusion: D-galactose [e]<=>[c] | D-galactose [cytoplasm] → D-galactose [extracellular] | several | - | KLMA_50362 | -
diffusion: D-galactose [e]<=>[c] | D-galactose [extracellular] → D-galactose [cytoplasm] | several | - | KLMA_20402 | -
diffusion: D-galactose [e]<=>[c] | D-galactose [cytoplasm] → D-galactose [extracellular] | several | - | KLMA_20402 | -
diffusion: D-galactose [e]<=>[c] | D-galactose [extracellular] → D-galactose [cytoplasm] | several | - | KLMA_20580 | -
diffusion: D-galactose [e]<=>[c] | D-galactose [cytoplasm] → D-galactose [extracellular] | several | - | KLMA_20580 | -
diffusion: D-galactose [e]<=>[c] | D-galactose [extracellular] → D-galactose [cytoplasm] | several | - | KLMA_70050 | -
diffusion: D-galactose [e]<=>[c] | D-galactose [cytoplasm] → D-galactose [extracellular] | several | - | KLMA_70050 | -
diffusion: D-galactose [e]<=>[c] | D-galactose [extracellular] → D-galactose [cytoplasm] | several | - | KLMA_20830 | -
diffusion: D-galactose [e]<=>[c] | D-galactose [cytoplasm] → D-galactose [extracellular] | several | - | KLMA_20830 | -
diffusion: D-galactose [e]<=>[c] | D-galactose [extracellular] → D-galactose [cytoplasm] | several | - | KLMA_30010 | -
diffusion: D-galactose [e]<=>[c] | D-galactose [cytoplasm] → D-galactose [extracellular] | several | - | KLMA_30010 | -
diffusion: D-galactose [e]<=>[c] | D-galactose [extracellular] → D-galactose [cytoplasm] | several | - | KLMA_30728 | -
diffusion: D-galactose [e]<=>[c] | D-galactose [cytoplasm] → D-galactose [extracellular] | several | - | KLMA_30728 | -
diffusion: D-galactose [e]<=>[c] | D-galactose [extracellular] → D-galactose [cytoplasm] | several | - | KLMA_80005 | -
diffusion: D-galactose [e]<=>[c] | D-galactose [cytoplasm] → D-galactose [extracellular] | several | - | KLMA_80005 | -
diffusion: D-galactose [e]<=>[c] | D-galactose [extracellular] → D-galactose [cytoplasm] | several | - | KLMA_20638 | -
diffusion: D-galactose [e]<=>[c] | D-galactose [cytoplasm] → D-galactose [extracellular] | several | - | KLMA_20638 | -
diffusion: D-galactose [e]<=>[c] | D-galactose [extracellular] → D-galactose [cytoplasm] | several | - | KLMA_50363 | -
diffusion: D-galactose [e]<=>[c] | D-galactose [cytoplasm] → D-galactose [extracellular] | several | - | KLMA_50363 | -
diffusion: D-galactose [e]<=>[c] | D-galactose [extracellular] → D-galactose [cytoplasm] | several | - | KLMA_10545 | -
diffusion: D-galactose [e]<=>[c] | D-galactose [cytoplasm] → D-galactose [extracellular] | several | - | KLMA_10545 | -
diffusion: D-galactose [e]<=>[c] | D-galactose [extracellular] → D-galactose [cytoplasm] | several | - | KLMA_50364 | -
diffusion: D-galactose [e]<=>[c] | D-galactose [cytoplasm] → D-galactose [extracellular] | several | - | KLMA_50364 | -
diffusion: D-galactose [e]<=>[c] | D-galactose [extracellular] → D-galactose [cytoplasm] | several | - | KLMA_60507 | -
diffusion: D-galactose [e]<=>[c] | D-galactose [cytoplasm] → D-galactose [extracellular] | several | - | KLMA_60507 | -
diffusion: D-galactose [e]<=>[c] | D-galactose [extracellular] → D-galactose [cytoplasm] | several | - | KLMA_30607 | -
diffusion: D-galactose [e]<=>[c] | D-galactose [cytoplasm] → D-galactose [extracellular] | several | - | KLMA_30607 | -
diffusion: D-galactose [e]<=>[c] | D-galactose [extracellular] → D-galactose [cytoplasm] | several | - | KLMA_60180 | -
diffusion: D-galactose [e]<=>[c] | D-galactose [cytoplasm] → D-galactose [extracellular] | several | - | KLMA_60180 | -
diffusion: D-galactose [e]<=>[c] | D-galactose [extracellular] → D-galactose [cytoplasm] | several | - | KLMA_70145 | -
diffusion: D-galactose [e]<=>[c] | D-galactose [cytoplasm] → D-galactose [extracellular] | several | - | KLMA_70145 | -
diffusion: D-galactose [e]<=>[c] | D-galactose [extracellular] → D-galactose [cytoplasm] | several | - | KLMA_80101 | -
diffusion: D-galactose [e]<=>[c] | D-galactose [cytoplasm] → D-galactose [extracellular] | several | - | KLMA_80101 | -
diffusion: D-galactose [e]<=>[c] | D-galactose [extracellular] → D-galactose [cytoplasm] | several | - | KLMA_10546 | -
diffusion: D-galactose [e]<=>[c] | D-galactose [cytoplasm] → D-galactose [extracellular] | several | - | KLMA_10546 | -
diffusion: D-galactose [e]<=>[c] | D-galactose [extracellular] → D-galactose [cytoplasm] | several | - | KLMA_10547 | -
diffusion: D-galactose [e]<=>[c] | D-galactose [cytoplasm] → D-galactose [extracellular] | several | - | KLMA_10547 | -
diffusion: D-galactose [e]<=>[c] | D-galactose [extracellular] → D-galactose [cytoplasm] | several | - | KLMA_50032 | -
diffusion: D-galactose [e]<=>[c] | D-galactose [cytoplasm] → D-galactose [extracellular] | several | - | KLMA_50032 | -
diffusion: D-galactose [e]<=>[c] | D-galactose [extracellular] → D-galactose [cytoplasm] | several | - | KLMA_80389 | -
diffusion: D-galactose [e]<=>[c] | D-galactose [cytoplasm] → D-galactose [extracellular] | several | - | KLMA_80389 | -
diffusion: D-galactose [e]<=>[c] | D-galactose [extracellular] → D-galactose [cytoplasm] | several | - | KLMA_70003 | -
diffusion: D-galactose [e]<=>[c] | D-galactose [cytoplasm] → D-galactose [extracellular] | several | - | KLMA_70003 | -
diffusion: D-galactose [e]<=>[c] | D-galactose [extracellular] → D-galactose [cytoplasm] | several | - | KLMA_80273 | -
diffusion: D-galactose [e]<=>[c] | D-galactose [cytoplasm] → D-galactose [extracellular] | several | - | KLMA_80273 | -
diffusion: D-galactose [e]<=>[c] | D-galactose [extracellular] → D-galactose [cytoplasm] | several | - | KLMA_50360 | -
diffusion: D-galactose [e]<=>[c] | D-galactose [cytoplasm] → D-galactose [extracellular] | several | - | KLMA_50360 | -
diffusion: D-galactose [e]<=>[c] | D-galactose [extracellular] → D-galactose [cytoplasm] | several | - | KLMA_50361 | -
diffusion: D-galactose [e]<=>[c] | D-galactose [cytoplasm] → D-galactose [extracellular] | several | - | KLMA_50361 | -
symport: D-glucose, H+ [e]<=>[c] | H+ [extracellular] + D-glucose [extracellular] → H+ [cytoplasm] + D-glucose [cytoplasm] | several | - | KLMA_50362 | -
symport: D-glucose, H+ [e]<=>[c] | H+ [cytoplasm] + D-glucose [cytoplasm] → H+ [extracellular] + D-glucose [extracellular] | several | - | KLMA_50362 | -
symport: D-glucose, H+ [e]<=>[c] | H+ [extracellular] + D-glucose [extracellular] → H+ [cytoplasm] + D-glucose [cytoplasm] | several | - | KLMA_20402 | -
symport: D-glucose, H+ [e]<=>[c] | H+ [cytoplasm] + D-glucose [cytoplasm] → H+ [extracellular] + D-glucose [extracellular] | several | - | KLMA_20402 | -
symport: D-glucose, H+ [e]<=>[c] | H+ [extracellular] + D-glucose [extracellular] → H+ [cytoplasm] + D-glucose [cytoplasm] | several | - | KLMA_20580 | -
symport: D-glucose, H+ [e]<=>[c] | H+ [cytoplasm] + D-glucose [cytoplasm] → H+ [extracellular] + D-glucose [extracellular] | several | - | KLMA_20580 | -
symport: D-glucose, H+ [e]<=>[c] | H+ [extracellular] + D-glucose [extracellular] → H+ [cytoplasm] + D-glucose [cytoplasm] | several | - | KLMA_70050 | -
symport: D-glucose, H+ [e]<=>[c] | H+ [cytoplasm] + D-glucose [cytoplasm] → H+ [extracellular] + D-glucose [extracellular] | several | - | KLMA_70050 | -
symport: D-glucose, H+ [e]<=>[c] | H+ [extracellular] + D-glucose [extracellular] → H+ [cytoplasm] + D-glucose [cytoplasm] | several | - | KLMA_20830 | -
symport: D-glucose, H+ [e]<=>[c] | H+ [cytoplasm] + D-glucose [cytoplasm] → H+ [extracellular] + D-glucose [extracellular] | several | - | KLMA_20830 | -
symport: D-glucose, H+ [e]<=>[c] | H+ [extracellular] + D-glucose [extracellular] → H+ [cytoplasm] + D-glucose [cytoplasm] | several | - | KLMA_30010 | -
symport: D-glucose, H+ [e]<=>[c] | H+ [cytoplasm] + D-glucose [cytoplasm] → H+ [extracellular] + D-glucose [extracellular] | several | - | KLMA_30010 | -
symport: D-glucose, H+ [e]<=>[c] | H+ [extracellular] + D-glucose [extracellular] → H+ [cytoplasm] + D-glucose [cytoplasm] | several | - | KLMA_30728 | -
symport: D-glucose, H+ [e]<=>[c] | H+ [cytoplasm] + D-glucose [cytoplasm] → H+ [extracellular] + D-glucose [extracellular] | several | - | KLMA_30728 | -
symport: D-glucose, H+ [e]<=>[c] | H+ [extracellular] + D-glucose [extracellular] → H+ [cytoplasm] + D-glucose [cytoplasm] | several | - | KLMA_80005 | -
symport: D-glucose, H+ [e]<=>[c] | H+ [cytoplasm] + D-glucose [cytoplasm] → H+ [extracellular] + D-glucose [extracellular] | several | - | KLMA_80005 | -
symport: D-glucose, H+ [e]<=>[c] | H+ [extracellular] + D-glucose [extracellular] → H+ [cytoplasm] + D-glucose [cytoplasm] | several | - | KLMA_20638 | -
symport: D-glucose, H+ [e]<=>[c] | H+ [cytoplasm] + D-glucose [cytoplasm] → H+ [extracellular] + D-glucose [extracellular] | several | - | KLMA_20638 | -
symport: D-glucose, H+ [e]<=>[c] | H+ [extracellular] + D-glucose [extracellular] → H+ [cytoplasm] + D-glucose [cytoplasm] | several | - | KLMA_50363 | -
symport: D-glucose, H+ [e]<=>[c] | H+ [cytoplasm] + D-glucose [cytoplasm] → H+ [extracellular] + D-glucose [extracellular] | several | - | KLMA_50363 | -
symport: D-glucose, H+ [e]<=>[c] | H+ [extracellular] + D-glucose [extracellular] → H+ [cytoplasm] + D-glucose [cytoplasm] | several | - | KLMA_10545 | -
symport: D-glucose, H+ [e]<=>[c] | H+ [cytoplasm] + D-glucose [cytoplasm] → H+ [extracellular] + D-glucose [extracellular] | several | - | KLMA_10545 | -
symport: D-glucose, H+ [e]<=>[c] | H+ [extracellular] + D-glucose [extracellular] → H+ [cytoplasm] + D-glucose [cytoplasm] | several | - | KLMA_50364 | -
symport: D-glucose, H+ [e]<=>[c] | H+ [cytoplasm] + D-glucose [cytoplasm] → H+ [extracellular] + D-glucose [extracellular] | several | - | KLMA_50364 | -
symport: D-glucose, H+ [e]<=>[c] | H+ [extracellular] + D-glucose [extracellular] → H+ [cytoplasm] + D-glucose [cytoplasm] | several | - | KLMA_60507 | -
symport: D-glucose, H+ [e]<=>[c] | H+ [cytoplasm] + D-glucose [cytoplasm] → H+ [extracellular] + D-glucose [extracellular] | several | - | KLMA_60507 | -
symport: D-glucose, H+ [e]<=>[c] | H+ [extracellular] + D-glucose [extracellular] → H+ [cytoplasm] + D-glucose [cytoplasm] | several | - | KLMA_30607 | -
symport: D-glucose, H+ [e]<=>[c] | H+ [cytoplasm] + D-glucose [cytoplasm] → H+ [extracellular] + D-glucose [extracellular] | several | - | KLMA_30607 | -
symport: D-glucose, H+ [e]<=>[c] | H+ [extracellular] + D-glucose [extracellular] → H+ [cytoplasm] + D-glucose [cytoplasm] | several | - | KLMA_60180 | -